Lactobacillus delbrueckii subsp. lactis strain KCTC 3035 (Tjmoutinho/Lactobacillus): Phenylalanine, tyrosine and tryptophan biosynthesis
Organism: Lactobacillus delbrueckii subsp. lactis
4 reactions and 4 genes.
The model file names no subsystems; reactions are grouped by the subsystem or pathway that their identifiers have in BiGG, VMH, KEGG or MetaCyc, so a group may be only a fragment of its pathway.

reaction | equation | compartment | EC | gene rule | PMID
rxn01682_c: (1S,2R)-1-C-(indol-3-yl)glycerol 3-phosphate D-glyceraldehyde-3-phosphate-lyase | Indoleglycerol phosphate ⇌ Glyceraldehyde3-phosphate + indol | cytosol | 4.1.2.8, 4.2.1.20 | 29397_._16_._peg_._652 | -
rxn00474_c: L-serine hydro-lyase (adding indole; L-tryptophan-forming) | L-Serine + indol → H2O + L-Tryptophan | cytosol | 4.2.1.122, 4.2.1.20 | 29397_._16_._peg_._652 | -
rxn01739_c: ATP:shikimate 3-phosphotransferase | ATP + Shikimate ⇌ ADP + H+ + 3-phosphoshikimate | cytosol | 2.7.1.71 | 29397_._16_._peg_._198 | -
rxn01740_c: Shikimate:NADP+ 3-oxidoreductase | NADP + Shikimate ⇌ NADPH + H+ + 3-Dehydroshikimate | cytosol | 1.1.1.25, 1.1.1.282 | 29397_._16_._peg_._1485 or 29397_._16_._peg_._1489 | -